Path2Models BMID000000141671: Selenocompound metabolism
Organism: Streptococcus dysgalactiae subsp. equisimilis (strain GGS_124)
5 reactions and 4 genes.
The model assigns no subsystems; reactions are grouped by the KEGG pathway of their KEGG reaction, so a group may be only a fragment of its pathway. Arrows are two-way because the pipeline did not curate directions.

1. Hydrogen selenide:NADP+ oxidoreductase (MNXR15372_i), EC 1.8.1.2, 1.8.1.9
   2 H(+) + 3 H2O + 3 NADP(+) + hydrogen selenide <=> 5 H(+) + selenous acid + 3 NADPH  (intracellular)
   Genes: SDEG_0808 or SDEG_1716

2. Selenomethionine:tRNAMet ligase (AMP-forming) (MNXR59708_i), EC 6.1.1.10
   diphosphate(3-) + AMP + Sem-tRNA(Met) <=> L-selenomethionine + ATP + tRNA(Met)  (intracellular)
   Genes: SDEG_0473

3. L-selenocysteine selenide-lyase (L-alanine-forming) (MNXR57189_i), EC 4.4.1.16
   H(+) + L-alanine zwitterion + an oxidized electron acceptor + hydrogen selenide <=> AH2 + L-selenocysteine zwitterion  (intracellular)
   Genes: SDEG_0351

4. Se-methyl-L-selenocysteine methaneselenol-lyase (deaminating; pyruvate-forming) (MNXR61123_i), EC 4.4.1.16
   H2O + Se-methyl-L-selenocysteine zwitterion <=> NH4(+) + pyruvate + methylselenol  (intracellular)
   Genes: SDEG_0351

5. methaneselenol:NADP+ oxidoreductase (MNXR61128_i), EC 1.8.1.9
   2 H2O + 2 NADP(+) + methylselenol <=> 2 H(+) + Methylselenic acid + 2 NADPH  (intracellular)
   Genes: SDEG_0808 or SDEG_1716

Genes: SDEG_0808, SDEG_1716, SDEG_0473, SDEG_0351